Biotin metabolism in an organism or community that the file does not name
Subsystem of gapfilled_cpd00017_c0 (C-CoMP-STC/GEM-mit1002), a genome-scale metabolic model of an organism or community that the file does not name. It holds 7 reactions and 5 genes.
The model file names no subsystems; reactions are grouped by the subsystem or pathway that their identifiers have in BiGG, VMH, KEGG or MetaCyc, so a group may be only a fragment of its pathway.

- ATP + BIOT => PPi + Biotinyl-5-AMP in the cytosol. Biotin:CoA ligase (AMP-forming) (EC 6.2.1.11, 6.3.4.10, 6.3.4.11), encoded by 3423.
- Biotinyl-5-AMP + Apo-[carboxylase] <=> AMP + H+ + Holo-[carboxylase] in the cytosol. Biotinyl-5'-AMP:apo-[carboxylase] ligase (AMP-forming) (EC 6.3.4.10, 6.3.4.11, 6.3.4.15), encoded by 3423.
- L-Alanine + H+ + Pimeloyl-CoA => CoA + CO2 + 8-Amino-7-oxononanoate in the cytosol. 6-Carboxyhexanoyl-CoA:L-alanine C-carboxyhexanoyltransferase (decarboxylating) (EC 2.3.1.47), encoded by 1336.
- S-Adenosyl-L-methionine + 8-Amino-7-oxononanoate <=> 7-8-Diaminononanoate + S-Adenosyl-4-methylthio-2-oxobutanoate in the cytosol. S-Adenosyl-L-methionine:8-amino-7-oxononanoate aminotransferase (EC 2.6.1.62), encoded by 1334.
- ATP + CO2 + 7-8-Diaminononanoate => ADP + Phosphate + 3 H+ + Dethiobiotin in the cytosol. 7,8-Diaminononanoate:carbon-dioxide cyclo-ligase (EC 6.3.3.3), encoded by 1338.
- H2O + O-[S-(6-methoxycarbonylhexanoyl)pantetheine-4'-phosphoryl]-L-serine(1-) residue <=> Methanol + 7-Hydroxy-7-oxoheptanoyl-[acyl-carrier protein] in the cytosol. pimelyl-[acyl-carrier protein] methyl ester hydrolase (EC 3.1.1.85), encoded by 3895.
- L-Alanine + H+ + 7-Hydroxy-7-oxoheptanoyl-[acyl-carrier protein] => CO2 + 8-Amino-7-oxononanoate + ACP in the cytosol. RXN-11484 (EC 2.3.1.47), encoded by 1336.

Genes: 3423, 1334, 1338, 1336, 3895